Starch and sucrose metabolism in Desulfurispirillum indicum (strain ATCC BAA-1389 / S5)
Subsystem of Path2Models BMID000000141389, a genome-scale metabolic model of Desulfurispirillum indicum (strain ATCC BAA-1389 / S5). It holds 12 reactions and 18 genes.
The model assigns no subsystems; reactions are grouped by the KEGG pathway of their KEGG reaction, so a group may be only a fragment of its pathway. Arrows are two-way because the pipeline did not curate directions.

1. UDP-glucose:D-fructose 2-alpha-D-glucosyltransferase, EC 2.4.1.13
   H(+) + sucrose + UDP ⇌ beta-D-fructofuranose + UDP-D-glucose(2-)  (intracellular)
   Genes: Selin_2399
   KEGG R00806, R06036

2. ATP:D-fructose 6-phosphotransferase, EC 2.7.1.1, 2.7.1.4
   H(+) + ADP + beta-D-fructofuranose 6-phosphate(2-) ⇌ beta-D-fructofuranose + ATP  (intracellular)
   Genes: Selin_2401
   KEGG R00760, R00867

3. UTP:alpha-D-glucose-1-phosphate uridylyltransferase, EC 2.7.7.9
   H(+) + diphosphate(3-) + UDP-D-glucose(2-) ⇌ H(+) + UTP (3-) + alpha-D-glucose 1-phosphate(2-)  (intracellular)
   Genes: Selin_0240 or MetaCyc_GHGZ_245_MONOMER
   KEGG R00289

4. alpha-D-Glucose 1-phosphate 1,6-phosphomutase, EC 5.4.2.10, 5.4.2.2, 5.4.2.5, 5.4.2.6, 5.4.2.8
   alpha-D-glucose 6-phosphate(2-) ⇌ alpha-D-glucose 1-phosphate(2-)  (intracellular)
   Genes: Selin_2216 or MetaCyc_GHGZ_226_MONOMER or MetaCyc_GHGZ_1562_MONOMER or MetaCyc_GHGZ_2264_MONOMER
   KEGG R00959

5. 1,4-alpha-D-Glucan:orthophosphate alpha-D-glucosyltransferase, EC 2.4.1.1
   linear maltodextrin + alpha-D-glucose 1-phosphate(2-) ⇌ starch + phosphate  (intracellular)
   Genes: Selin_0203 or Selin_0576
   KEGG R02111, R06185

6. UDP-glucose:NAD+ 6-oxidoreductase, EC 1.1.1.22
   H2O + UDP-D-glucose(2-) + 2 NAD(+) ⇌ 3 H(+) + 2 NADH(2-) + UDP-alpha-D-glucuronate(3-)  (intracellular)
   Genes: Selin_0716 or MetaCyc_GHGZ_731_MONOMER
   KEGG R00286

7. UDP-glucuronate 4-epimerase, EC 5.1.3.6
   UDP-alpha-D-galacturonate ⇌ UDP-alpha-D-glucuronate(3-)  (intracellular)
   Genes: Selin_2201
   KEGG R01385

8. UDP-glucose:D-fructose-6-phosphate 2-alpha-D-glucosyltransferase, EC 2.4.1.14
   H(+) + sucrose 6(F)-phosphate(2-) + UDP ⇌ UDP-D-glucose(2-) + beta-D-fructofuranose 6-phosphate(2-)  (intracellular)
   Genes: Selin_2400 or MetaCyc_GHGZ_2448_MONOMER
   KEGG R00766, R06073

9. alpha-D-Glucose 6-phosphate ketol-isomerase, EC 5.3.1.9
   beta-D-fructofuranose 6-phosphate(2-) ⇌ alpha-D-glucose 6-phosphate(2-)  (intracellular)
   Genes: Selin_1312
   KEGG R02740

10. ATP:alpha-D-glucose 6-phosphotransferase, EC 2.7.1.1, 2.7.1.2
   H(+) + alpha-D-glucose 6-phosphate(2-) + ADP ⇌ ATP + alpha-D-glucose  (intracellular)
   Genes: Selin_0420
   KEGG R01786

11. alpha-D-Glucose 6-phosphate phosphohydrolase, EC 3.1.3.9
   H2O + alpha-D-glucose 6-phosphate(2-) ⇌ phosphate + alpha-D-glucose  (intracellular)
   Genes: Selin_0420
   KEGG R01788

12. ADP-glucose:1,4-alpha-D-glucan 4-alpha-D-glucosyltransferase, EC 2.4.1.21
   linear maltodextrin + ADP ⇌ ADP-D-glucose + linear maltodextrin  (intracellular)
   Genes: Selin_2491
   KEGG R02421, R06049